Biosynthesis of nucleotide sugars - Bacillus pumilus SAFR-032
KEGG pathway bpu01250
Organism: Bacillus pumilus SAFR-032 (Prokaryotes > Bacteria > Bacilli > Bacillus)
The steps and any description are KEGG's general ones. This genome's genes are matched to them by orthology.
Class: Pathway map

UDP-MurNAc biosynthesis, Fru-6P => UDP-MurNAc (module M00995, complete in this genome)
1) D-Fructose 6-phosphate => D-Glucosamine 6-phosphate. L-Glutamine + D-Fructose 6-phosphate <=> L-Glutamate + D-Glucosamine 6-phosphate (R00768, EC 2.6.1.16). Catalysed by glutamine---fructose-6-phosphate transaminase (isomerizing): BPUM_0165.
2) D-Glucosamine 6-phosphate => alpha-D-Glucosamine 1-phosphate. alpha-D-Glucosamine 1-phosphate <=> D-Glucosamine 6-phosphate (R02060, EC 5.4.2.10). Catalysed by phosphoglucosamine mutase: BPUM_0164.
3) alpha-D-Glucosamine 1-phosphate => N-Acetyl-alpha-D-glucosamine 1-phosphate. Acetyl-CoA + alpha-D-Glucosamine 1-phosphate <=> CoA + N-Acetyl-alpha-D-glucosamine 1-phosphate (R05332, EC 2.3.1.157). Catalysed by bifunctional UDP-N-acetylglucosamine pyrophosphorylase / glucosamine-1-phosphate N-acetyltransferase: glmU (BPUM_0034).
4) N-Acetyl-alpha-D-glucosamine 1-phosphate => UDP-N-acetyl-alpha-D-glucosamine. UTP + N-Acetyl-alpha-D-glucosamine 1-phosphate <=> Diphosphate + UDP-N-acetyl-alpha-D-glucosamine (R00416, EC 2.7.7.23). Catalysed by bifunctional UDP-N-acetylglucosamine pyrophosphorylase / glucosamine-1-phosphate N-acetyltransferase: glmU.
5) UDP-N-acetyl-alpha-D-glucosamine => UDP-N-acetyl-3-(1-carboxyvinyl)-D-glucosamine. Phosphoenolpyruvate + UDP-N-acetyl-alpha-D-glucosamine <=> UDP-N-acetyl-3-(1-carboxyvinyl)-D-glucosamine + Orthophosphate (R00660, EC 2.5.1.7). Catalysed by UDP-N-acetylglucosamine 1-carboxyvinyltransferase: BPUM_3321, BPUM_3354.
6) UDP-N-acetyl-3-(1-carboxyvinyl)-D-glucosamine => UDP-N-acetylmuramate. UDP-N-acetylmuramate + NAD+ <=> UDP-N-acetyl-3-(1-carboxyvinyl)-D-glucosamine + NADH + H+ (R03191, EC 1.3.1.98). Catalysed by UDP-N-acetylmuramate dehydrogenase: BPUM_1416. Alternatively: UDP-N-acetylmuramate + NADP+ <=> UDP-N-acetyl-3-(1-carboxyvinyl)-D-glucosamine + NADPH + H+ (R03192, EC 1.3.1.98). Catalysed by UDP-N-acetylmuramate dehydrogenase: BPUM_1416.

dTDP-L-Rha biosynthesis, Glc-1P => dTDP-L-Rha (module M00793, complete in this genome)
1) D-Glucose 1-phosphate => dTDP-glucose. dTTP + D-Glucose 1-phosphate <=> Diphosphate + dTDP-glucose (R02328, EC 2.7.7.24). Catalysed by glucose-1-phosphate thymidylyltransferase: BPUM_3227, BPUM_3429.
2) dTDP-glucose => dTDP-4-oxo-6-deoxy-D-glucose. dTDP-glucose <=> dTDP-4-oxo-6-deoxy-D-glucose + H2O (R06513, EC 4.2.1.46). Catalysed by dTDP-glucose 4,6-dehydratase: BPUM_3226, BPUM_3428.
3) dTDP-4-oxo-6-deoxy-D-glucose <=> dTDP-4-dehydro-beta-L-rhamnose (R06514, EC 5.1.3.13). Catalysed by dTDP-4-dehydrorhamnose 3,5-epimerase: BPUM_3426.
4) dTDP-4-dehydro-beta-L-rhamnose => dTDP-L-rhamnose. dTDP-L-rhamnose + NADP+ <=> dTDP-4-dehydro-beta-L-rhamnose + NADPH + H+ (R02777, EC 1.1.1.133). Catalysed by dTDP-4-dehydrorhamnose reductase: BPUM_3427.

UDP-Glc biosynthesis, Glc => UDP-Glc (module M00549, complete in this genome)
1) alpha-D-Glucose => alpha-D-Glucose 6-phosphate. ATP + alpha-D-Glucose <=> ADP + alpha-D-Glucose 6-phosphate (R01786, EC 2.7.1.2). Catalysed by glucokinase: BPUM_2215.
2) alpha-D-Glucose 6-phosphate => D-Glucose 1-phosphate. D-Glucose 1-phosphate <=> alpha-D-Glucose 6-phosphate (R00959, EC 5.4.2.2). Catalysed by phosphoglucomutase: BPUM_0885.
3) D-Glucose 1-phosphate => UDP-glucose. UTP + D-Glucose 1-phosphate <=> Diphosphate + UDP-glucose (R00289, EC 2.7.7.9). Catalysed by UTP--glucose-1-phosphate uridylyltransferase: BPUM_3219.

UDP-Gal biosynthesis, Gal => UDP-Gal (module M00554, complete in this genome)
1) alpha-D-Galactose => alpha-D-Galactose 1-phosphate. ATP + alpha-D-Galactose <=> ADP + alpha-D-Galactose 1-phosphate (R01092, EC 2.7.1.6). Catalysed by galactokinase: BPUM_3468.
2) alpha-D-Galactose 1-phosphate => UDP-alpha-D-galactose. UDP-glucose + alpha-D-Galactose 1-phosphate <=> D-Glucose 1-phosphate + UDP-alpha-D-galactose (R00955, EC 2.7.7.12). Catalysed by UDPglucose--hexose-1-phosphate uridylyltransferase: BPUM_3466.

Further reactions
  D-Glucose 1-phosphate => CDP-glucose. CTP + D-Glucose 1-phosphate <=> Diphosphate + CDP-glucose (R00956, EC 2.7.7.33). Catalysed by glucose-1-phosphate cytidylyltransferase: BPUM_0676.
  D-Fructose 6-phosphate <=> D-Mannose 6-phosphate. D-Mannose 6-phosphate <=> D-Fructose 6-phosphate (R00772, EC 5.3.1.8). Catalysed by mannose-6-phosphate isomerase: BPUM_3235.
  dTDP-4-amino-4,6-dideoxy-D-galactose => dTDP-4-acetamido-4,6-dideoxy-alpha-D-galactose. Acetyl-CoA + dTDP-4-amino-4,6-dideoxy-D-galactose <=> CoA + dTDP-4-acetamido-4,6-dideoxy-alpha-D-galactose (R10142, EC 2.3.1.210). Catalysed by dTDP-4-amino-4,6-dideoxy-D-galactose acyltransferase: BPUM_3433.
  UDP-glucose => UDP-glucuronate. UDP-glucose + H2O + 2 NAD+ <=> UDP-glucuronate + 2 NADH + 2 H+ (R00286, EC 1.1.1.22). Catalysed by UDPglucose 6-dehydrogenase: BPUM_3208, BPUM_3276.
  UDP-N-acetyl-alpha-D-glucosamine <=> UDP-N-acetyl-D-mannosamine (R00420, EC 5.1.3.14). Catalysed by UDP-N-acetylglucosamine 2-epimerase (non-hydrolysing): BPUM_3218.
  UDP-glucose <=> UDP-alpha-D-galactose (R00291, EC 5.1.3.2). Catalysed by UDP-glucose 4-epimerase: BPUM_3207, BPUM_3467.
  alpha-D-Glucose 6-phosphate <=> D-Fructose 6-phosphate (R13199, EC 5.3.1.9). Catalysed by glucose-6-phosphate isomerase: BPUM_2802.
  D-Fructose => D-Fructose 6-phosphate. ATP + D-Fructose <=> ADP + D-Fructose 6-phosphate (R00760, EC 2.7.1.4). Catalysed by fructokinase: BPUM_0215, BPUM_3005.

Modules complete in this genome
  UDP-Glc biosynthesis, Glc => UDP-Glc (M00549)
  UDP-Gal biosynthesis, Gal => UDP-Gal (M00554)
  dTDP-L-Rha biosynthesis, Glc-1P => dTDP-L-Rha (M00793)
  UDP-GlcNAc biosynthesis, prokaryotes, Fru-6P => UDP-GlcNAc (M00909)
  UDP-MurNAc biosynthesis, Fru-6P => UDP-MurNAc (M00995)
